P3_C9 (Mvgnu/glyclact): TCA cycle
Organism: an organism or community that the file does not name
3 reactions and 2 genes.
The model file names no subsystems; reactions are grouped by the subsystem or pathway that their identifiers have in BiGG, VMH, KEGG or MetaCyc, so a group may be only a fragment of its pathway.

1. FRD5, EC 1.3.99.1
   Fumarate + Menaquinol 6 -> Menaquinone 6 + Succinate  (cytosol)

2. Pyruvate dehydrogenase (dihydrolipoamide dehydrogenase) reversible (PDHcr), EC 1.8.1.4
   Dihydrolipoamide + NAD+ -> H+ + Lipoamide + NADH  (cytosol)
   Genes: ANFKBPLA_00231

3. Oxoglutarate dehydrogenase (lipoamide) (AKGDa), EC 1.2.4.2
   2-Oxoglutarate + H+ + Lipoamide <-> CO2 + S Succinyldihydrolipoamide  (cytosol)
   Genes: ANFKBPLA_01539

Genes: ANFKBPLA_01539, ANFKBPLA_00231